Pathway: Sulfur cycle - Caldisericum exile
KEGG pathway cex01320
Organism: Caldisericum exile (Prokaryotes > Bacteria > Caldisericota > Caldisericum)
Derived from the reference map by orthology, which does not show that the pathway is active here.
Class: Pathway map

Sulfur is one of the six most common chemical elements CHNOPS that constitute living organisms. This map shows a biogeochemical cycle of sulfur compounds and how different microorganisms are responsible for chemical transformations under different environments including atmospheric, hydrospheric and lithospheric environments. Details of chemical reactions and responsible enzymes are shown in map00920 for Sulfur metabolism. Here chemical transformations are represented by KEGG modules, including sulfur reduction from elemental sulfur to hydrogen sulfide by sulfur-reducing bacteria and archaea, sulfide oxidation from hydrogen sulfide to elemental sulfur by sulfur-oxidizing phototrophs, sulfur oxidataion from thiosulfate to sulfate by sulfur-oxidizing chemotrophs, dissimilatory sulfate reduction by sulfate-reducing bacteria and archaea, and assimilatory sulfate reduction by both prokaryotes and eukaryotes excluding animals.

Reactions:
Hydrogen sulfide => L-Cysteine. O-Acetyl-L-serine + Hydrogen sulfide <=> L-Cysteine + Acetate (R00897, EC 2.5.1.47). Catalysed by cysteine synthase: CSE_03770, cysM (CSE_13840).

Modules complete in this genome:
Cysteine biosynthesis, serine => cysteine (M00021)
